Biosynthesis of ansamycins in Acinetobacter baumannii (strain ACICU)
Subsystem of Path2Models BMID000000140255, a genome-scale metabolic model of Acinetobacter baumannii (strain ACICU). It holds 1 reaction and 3 genes.
The model assigns no subsystems; reactions are grouped by the KEGG pathway of their KEGG reaction, so a group may be only a fragment of its pathway. Arrows are two-way because the pipeline did not curate directions.

1. sedoheptulose-7-phosphate:D-glyceraldehyde-3-phosphate glycolaldehydetransferase, EC 2.2.1.-, 2.2.1.1
   sedoheptulose 7-phosphate(2-) + 1-deoxy-1-imino-D-erythrose 4-phosphate ⇌ 3-amino-3-deoxy-D-fructose 6-phosphate + D-ribose 5-phosphate  (intracellular)
   Genes: ACICU_00931 or ACICU_00932 or ACICU_01566
   KEGG R06590